One subsystem of The Consensus Genome-Scale Metabolic Model of Yeast (hongzhonglu/digital_cell_course), a genome-scale metabolic model of Saccharomyces cerevisiae S288C: 11 reactions and 54 genes.

reaction | equation | compartment | EC | gene rule | PMID
ATP synthase | ADP [mitochondrion] + 3 H+ [cytoplasm] + phosphate [mitochondrion] -> ATP [mitochondrion] + 2 H+ [mitochondrion] + H2O [mitochondrion] | several | 3.6.3.14 | ATP8 and ATP6 and OLI1 and ATP1 and ATP3 and ATP16 and ATP5 and ATP17 and ATP2 and ATP7 and ATP14 and ATP18 and ATP4 and ATP15 and TIM11 and ATP20 and ATP19 | 6223276, 10576729
inorganic diphosphatase | diphosphate + H2O -> H+ + 2 phosphate | cytoplasm | 3.6.1.1 | IPP1 | 8224193
NADH dehydrogenase, cytosolic/mitochondrial | H+ [cytoplasm] + NADH [cytoplasm] + ubiquinone-6 [mitochondrion] -> NAD [cytoplasm] + ubiquinol-6 [mitochondrion] | several | 1.6.5.9 | NDE2 or NDE1 | 9733747
NADH:ubiquinone oxidoreductase | H+ + NADH + ubiquinone-6 -> NAD + ubiquinol-6 | mitochondrion | 1.6.5.9 | NDI1 | -
polyphosphate polymerase, c | 2 ATP [cytoplasm] + H2O [cytoplasm] -> 2 ADP [cytoplasm] + H+ [cytoplasm] + polyphosphate [vacuole] | several | 2.7.4.1 | VTC4 | -
polyphosphate phosphohydrolase, v | H2O + polyphosphate <-> H+ + 2 phosphate | vacuole | 3.6.1.10, 3.6.1.11 | PPX1 or PPN1 | -
polyphosphate phosphohydrolase, m | H2O + polyphosphate <-> H+ + 2 phosphate | mitochondrion | 3.6.1.10, 3.6.1.11 | PPX1 or PPN1 | -
polyphosphate phosphohydrolase, n | H2O + polyphosphate <-> H+ + 2 phosphate | nucleus | 3.6.1.10, 3.6.1.11 | PPX1 or PPN1 | -
ferrocytochrome-c:oxygen oxidoreductase | ferrocytochrome c [mitochondrion] + 1.266 H+ [mitochondrion] + 0.25 oxygen [mitochondrion] -> ferricytochrome c [mitochondrion] + 0.633 H+ [cytoplasm] + 0.5 H2O [mitochondrion] | several | 1.9.3.1 | (COX1 and COX2 and COX3 and COX9 and CYC7 and COX4 and COX13 and COX6 and COX5B and COX12 and COX8 and COX7) or (COX1 and COX2 and COX3 and COX9 and CYC7 and COX4 and COX13 and COX6 and COX12 and COX8 and COX7 and COX5A) or (COX1 and COX2 and COX3 and COX9 and COX4 and COX13 and COX6 and COX5B and CYC1 and COX12 and COX8 and COX7) or (COX1 and COX2 and COX3 and COX9 and COX4 and COX13 and COX6 and CYC1 and COX12 and COX8 and COX7 and COX5A) or (COX1 and COX2 and COX3 and COX9 and COX23 and COX20 and COX18 and COX16 and COX11 and COX19) | 21964735
ubiquinol:ferricytochrome c reductase | 2 ferricytochrome c [mitochondrion] + 1.266 H+ [mitochondrion] + ubiquinol-6 [mitochondrion] -> 2 ferrocytochrome c [mitochondrion] + 2.532 H+ [cytoplasm] + ubiquinone-6 [mitochondrion] | several | 1.10.2.2 | (COB and COR1 and QCR7 and RIP1 and CYC7 and QCR6 and QCR9 and QCR10 and QCR8 and CYT1 and QCR2) or (COB and COR1 and QCR7 and RIP1 and QCR6 and QCR9 and QCR10 and QCR8 and CYC1 and CYT1 and QCR2) | -
thiosulfate:ferricytochrome-c oxidoreductase | 2 ferricytochrome c [mitochondrion] + 2 thiosulfate [cytoplasm] <-> 2 ferrocytochrome c [mitochondrion] + tetrathionate [cytoplasm] | several | 1.8.2.2 | - | -

Genes: ATP8, ATP6, OLI1, ATP1, ATP3, ATP16, ATP5, ATP17, ATP2, ATP7, ATP14, ATP18, ATP4, ATP15, TIM11, ATP20, ATP19, COX1, COX2, COX3, COX9, CYC7, COX4, COX13, COX6, COX5B, COX12, COX8, COX7, COX5A, CYC1, COX23, COX20, COX18, COX16, COX11, COX19, COB, COR1, QCR7, RIP1, QCR6, QCR9, QCR10, QCR8, CYT1, QCR2, IPP1, NDE2, NDE1, NDI1, VTC4, PPX1, PPN1

Subsystem: Oxidative phosphorylation